Path2Models BMID000000141285: alpha-Linolenic acid metabolism
Organism: Escherichia coli O9:H4 (strain HS)
12 reactions and 14 genes.
The model assigns no subsystems; reactions are grouped by the KEGG pathway of their KEGG reaction, so a group may be only a fragment of its pathway. Arrows are two-way because the pipeline did not curate directions.

1. R07899, EC 2.3.1.16
   CoA + OPC4-3-ketoacyl-CoA <-> acetyl-CoA(4-) + jasmonoyl-CoA  (intracellular)
   Genes: EcHS_A2493 or EcHS_A4068 or MetaCyc_GHHI_1477_MONOMER or MetaCyc_GHHI_2479_MONOMER or MetaCyc_GHHI_4061_MONOMER

2. R07902, EC 3.1.2.20, 3.2.1.-
   H2O + jasmonoyl-CoA <-> H(+) + CoA + (+)-7-iso-jasmonate  (intracellular)
   Genes: MetaCyc_GHHI_526_MONOMER

3. R07895, EC 2.3.1.16
   CoA + OPC6-3-ketoacyl-CoA <-> acetyl-CoA(4-) + OPC4-CoA  (intracellular)
   Genes: EcHS_A2493 or EcHS_A4068 or MetaCyc_GHHI_1477_MONOMER or MetaCyc_GHHI_2479_MONOMER or MetaCyc_GHHI_4061_MONOMER

4. R07891, EC 2.3.1.16
   CoA + OPC8-3-ketoacyl-CoA <-> acetyl-CoA(4-) + OPC6-CoA  (intracellular)
   Genes: EcHS_A2493 or EcHS_A4068 or MetaCyc_GHHI_1477_MONOMER or MetaCyc_GHHI_2479_MONOMER or MetaCyc_GHHI_4061_MONOMER

5. R07859, EC 3.1.1.4
   alpha-linolenate + 1-acylglycerophosphocholine <-> a 1,2-diacyl-sn-glycero-3-phosphocholine + H2O  (intracellular)
   Genes: EcHS_A4045

6. R07860, EC 3.1.1.32
   2-acylglycerophosphocholine + alpha-linolenate <-> a 1,2-diacyl-sn-glycero-3-phosphocholine + H2O  (intracellular)
   Genes: EcHS_A4045

7. R07897, EC 4.2.1.17, 4.2.1.74
   H2O + OPC4-trans-2-enoyl-CoA <-> OPC4-3-hydroxyacyl-CoA  (intracellular)
   Genes: MetaCyc_GHHI_1467_MONOMER or MetaCyc_GHHI_1473_MONOMER or MetaCyc_GHHI_4444_MONOMER or MetaCyc_GHHI_1474_MONOMER

8. R07898, EC 1.1.1.211, 1.1.1.35
   H(+) + NADH(2-) + OPC4-3-ketoacyl-CoA <-> OPC4-3-hydroxyacyl-CoA + NAD(+)  (intracellular)
   Genes: MetaCyc_GHHI_1475_MONOMER or MetaCyc_GHHI_2478_MONOMER or MetaCyc_GHHI_4062_MONOMER

9. R07894, EC 1.1.1.211, 1.1.1.35
   H(+) + NADH(2-) + OPC6-3-ketoacyl-CoA <-> OPC6-3-hydroxyacyl-CoA + NAD(+)  (intracellular)
   Genes: MetaCyc_GHHI_1475_MONOMER or MetaCyc_GHHI_2478_MONOMER or MetaCyc_GHHI_4062_MONOMER

10. R07893, EC 4.2.1.17, 4.2.1.74
   H2O + OPC6-trans-2-enoyl-CoA <-> OPC6-3-hydroxyacyl-CoA  (intracellular)
   Genes: MetaCyc_GHHI_1467_MONOMER or MetaCyc_GHHI_1473_MONOMER or MetaCyc_GHHI_4444_MONOMER or MetaCyc_GHHI_1474_MONOMER

11. R07890, EC 1.1.1.211, 1.1.1.35
   H(+) + NADH(2-) + OPC8-3-ketoacyl-CoA <-> OPC8-3-hydroxyacyl-CoA + NAD(+)  (intracellular)
   Genes: MetaCyc_GHHI_1475_MONOMER or MetaCyc_GHHI_2478_MONOMER or MetaCyc_GHHI_4062_MONOMER

12. R07889, EC 4.2.1.17, 4.2.1.74
   H2O + OPC8-trans-2-enoyl-CoA <-> OPC8-3-hydroxyacyl-CoA  (intracellular)
   Genes: MetaCyc_GHHI_1467_MONOMER or MetaCyc_GHHI_1473_MONOMER or MetaCyc_GHHI_4444_MONOMER or MetaCyc_GHHI_1474_MONOMER